Pathway: DNA replication - Wolbachia endosymbiont of Drosophila melanogaster
KEGG pathway wol03030
Organism: Wolbachia endosymbiont of Drosophila melanogaster (Prokaryotes > Bacteria > Alphaproteobacteria > Wolbachia)
The steps and any description are KEGG's general ones. This genome's genes are matched to them by orthology.
Class: Genetic Information Processing > Replication and repair

A complex network of interacting proteins and enzymes is required for DNA replication. Generally, DNA replication follows a multistep enzymatic pathway. At the DNA replication fork, a DNA helicase (DnaB or MCM complex) precedes the DNA synthetic machinery and unwinds the duplex parental DNA in cooperation with the SSB or RPA. On the leading strand, replication occurs continuously in a 5 to 3 direction, whereas on the lagging strand, DNA replication occurs discontinuously by synthesis and joining of short Okazaki fragments. In prokaryotes, the leading strand replication apparatus consists of a DNA polymerase (pol III core), a sliding clamp (beta), and a clamp loader (gamma delta complex). The DNA primase (DnaG) is needed to form RNA primers. Normally, during replication of the lagging-strand DNA template, an RNA primer is removed either by an RNase H or by the 5 to 3 exonuclease activity of DNA pol I, and the DNA ligase joins the Okazaki fragments. In eukaryotes, three DNA polymerases (alpha, delta, and epsilon) have been identified. DNA primase forms a permanent complex with DNA polymerase alpha. PCNA and RFC function as a clamp and a clamp loader. FEN 1 and RNase H1 remove the RNA from the Okazaki fragments and DNA ligase I joins the DNA.

Genes:
* dnaQ (WD_0108): DNA polymerase III, epsilon subunit [K02342; EC 2.7.7.7]
* dnaE (WD_0780): DNA polymerase III, alpha subunit [K02337; EC 2.7.7.7]
* dnaX (WD_1060): DNA polymerase III, gamma and tau subunits [K02343; EC 2.7.7.7]
* WD_0819: DNA polymerase III, subunit, putative [K02341; EC 2.7.7.7]
* WD_0364: conserved hypothetical protein [K02340; EC 2.7.7.7]
* dnaN (WD_1067): DNA polymerase III, beta subunit [K02338; EC 2.7.7.7]
* dnaB (WD_0354): replicative DNA helicase [K02314; EC 5.6.2.3]
* dnaG (WD_0348): DNA primase [K02316; EC 2.7.7.101]
* ssb (WD_0774): single-strand binding protein [K03111]
* rnhA (WD_0304): ribonuclease H [K03469; EC 3.1.26.4]
* rnhB (WD_1103): ribonuclease HII [K03470; EC 3.1.26.4]
* ligA (WD_0776): DNA ligase, NAD-dependent [K01972; EC 6.5.1.2]
